One subsystem of 2024856.0 (lanl/friendlyNets), a genome-scale metabolic model of Roseibacillus sp.: 37 reactions and 26 genes.
The model file names no subsystems; reactions are grouped by the subsystem or pathway that their identifiers have in BiGG, VMH, KEGG or MetaCyc, so a group may be only a fragment of its pathway.

- ATP + CMP + H+ ⇌ ADP + CDP in the cytosol. ATP:CMP phosphotransferase (EC 2.7.4.14, 2.7.4.25), encoded by MCH2062384.1.
- CDP + trdrd → H2O + dCDP + trdox in the cytosol. 2'-Deoxycytidine diphosphate:oxidized-thioredoxin 2'-oxidoreductase (EC 1.17.4.1), encoded by MCH2063051.1 or MCH2063050.1.
- dCDP + ATP ⇌ dCTP + ADP in the cytosol. ATP:dCDP phosphotransferase (EC 2.7.4.6), encoded by MCH2062998.1.
- dCMP + ATP + H+ ⇌ ADP + dCDP in the cytosol. ATP:dCMP phosphotransferase (EC 2.7.4.14, 2.7.4.25), encoded by MCH2062384.1.
- NADPH + H+ + trdox ⇌ NADP + trdrd in the cytosol. NADPH:oxidized-thioredoxin oxidoreductase (EC 1.6.4.5, 1.8.1.9), encoded by MCH2064374.1.
- UDP + trdrd → H2O + dUDP + trdox in the cytosol. 2'-Deoxyuridine 5'-diphosphate:oxidized-thioredoxin 2'-oxidoreductase (EC 1.17.4.1), encoded by MCH2063051.1 or MCH2063050.1.
- dUDP + ATP ⇌ dUTP + ADP in the cytosol. ATP:dUDP phosphotransferase (EC 2.7.4.6), encoded by MCH2062998.1.
- ATP + H+ + dUMP ⇌ ADP + dUDP in the cytosol. ATP:dUMP phosphotransferase (EC 2.7.4.4, 2.7.4.9), encoded by MCH2065265.1.
- ATP + CDP ⇌ ADP + CTP in the cytosol. ATP:CDP phosphotransferase (EC 2.7.4.6), encoded by MCH2062998.1.
- H2O + CTP → PPi + CMP + 2 H+ in the cytosol. CTP diphosphohydrolase (diphosphate-forming) (EC 3.6.1.-, 3.6.1.65, 3.6.1.8), encoded by MCH2063260.1.
- 2'-Deoxy-5-hydroxymethylcytidine-5'-diphosphate + ATP → 2'-Deoxy-5-hydroxymethylcytidine-5'-triphosphate + ADP in the cytosol. ATP:2'-deoxy-5-hydroxymethylcytidine-5'-diphosphate phosphotransferase (EC 2.7.4.6), encoded by MCH2062998.1.
- H2O + dCMP → Deoxycytidine + Phosphate in the cytosol. 2'-Deoxycytidine 5'-monophosphate phosphohydrolase (EC 3.1.3.-, 3.1.3.5), encoded by MCH2065173.1 or MCH2064809.1.
- H2O + H+ + Deoxycytidine → Deoxyuridine + NH3 in the cytosol. Deoxycytidine aminohydrolase (EC 3.5.4.14, 3.5.4.5), encoded by MCH2063532.1.
- Phosphate + Deoxyuridine ⇌ Uracil + deoxyribose-1-phosphate in the cytosol. deoxyuridine:orthophosphate 2-deoxy-D-ribosyltransferase (EC 2.4.2.1, 2.4.2.23, 2.4.2.3), encoded by MCH2063604.1.
- Uracil + PRPP → PPi + H+ + UMP in the cytosol. UMP:diphosphate phospho-alpha-D-ribosyltransferase (EC 2.4.2.9), encoded by MCH2064795.1 and MCH2063525.1.
- H2O + UMP → Uridine + Phosphate in the cytosol. Uridine 5'-monophosphate phosphohydrolase (EC 3.1.3.5), encoded by MCH2065173.1 or MCH2064809.1.
- ATP + H+ + UMP ⇌ ADP + UDP in the cytosol. ATP:UMP phosphotransferase (EC 2.7.4.14, 2.7.4.22, 2.7.4.4), encoded by MCH2063719.1.
- Thymidine + Phosphate ⇌ Thymine + deoxyribose-1-phosphate in the cytosol. thymidine:phosphate deoxy-alpha-D-ribosyltransferase (EC 2.4.2.2, 2.4.2.4), encoded by MCH2064803.1 or MCH2063602.1.
- H2O + H+ + dCMP → dUMP + NH3 in the cytosol. dCMP aminohydrolase (EC 3.5.4.12), encoded by MCH2064367.1.
- H2O + dUMP → Phosphate + Deoxyuridine in the cytosol. 2'-Deoxyuridine 5'-monophosphate phosphohydrolase (EC 3.1.3.5), encoded by MCH2065173.1 or MCH2064809.1.
- 5-10-Methylenetetrahydrofolate + dUMP → dTMP + Dihydrofolate in the cytosol. 5,10-Methylenetetrahydrofolate:dUMP C-methyltransferase (EC 2.1.1.45), encoded by MCH2062101.1.
- dTMP + H2O → Phosphate + Thymidine in the cytosol. Thymidylate 5'-phosphohydrolase (EC 3.1.3.35, 3.1.3.5), encoded by MCH2065173.1 or MCH2064809.1.
- ATP + H+ + dTMP ⇌ ADP + dTDP in the cytosol. ATP:dTMP phosphotransferase (EC 2.7.4.12, 2.7.4.13, 2.7.4.9), encoded by MCH2065265.1.
- ATP + dTDP ⇌ ADP + TTP in the cytosol. ATP:dTDP phosphotransferase (EC 2.7.4.6), encoded by MCH2062998.1.
- PRPP + Orotate → PPi + H+ + Orotidylic acid in the cytosol. Orotidine-5'-phosphate:diphosphate phospho-alpha-D-ribosyl-transferase (EC 2.4.2.10), encoded by MCH2064068.1.
- Orotidylic acid + H+ → UMP + CO2 in the cytosol. orotidine-5'-phosphate carboxy-lyase (UMP-forming) (EC 4.1.1.23), encoded by MCH2064469.1 or MCH2062745.1.
- H2O + S-Dihydroorotate ⇌ N-Carbamoyl-L-aspartate + H+ in the cytosol. (S)-Dihydroorotate amidohydrolase (EC 3.5.2.3), encoded by MCH2064793.1.
- 2',3'-Cyclic CMP + H2O → 3'-CMP + H+ in the cytosol. 2',3'-Cyclic CMP 3'-nucleotidohydrolase (EC 3.1.4.16), encoded by MCH2065173.1.
- H2O + CMP → Cytidine + Phosphate in the cytosol. Cytidine-5'-monophosphate phosphohydrolase (EC 3.1.3.5, 3.1.3.91), encoded by MCH2065173.1 or MCH2064809.1.
- H2O + H+ + Cytidine → NH3 + Uridine in the cytosol. Cytidine aminohydrolase (EC 3.5.4.5), encoded by MCH2063532.1.
- 2',3'-Cyclic UMP + H2O → 3'-UMP + H+ in the cytosol. 2',3'-Cyclic UMP 3'-nucleotidohydrolase (EC 3.1.4.16), encoded by MCH2065173.1.
- H2O + 2 ATP + L-Glutamine + H2CO3 → 2 ADP + Phosphate + L-Glutamate + 2 H+ + Carbamoylphosphate in the cytosol. hydrogen-carbonate:L-glutamine amido-ligase (ADP-forming, carbamate-phosphorylating) (EC 6.3.5.5), encoded by MCH2063195.1 and MCH2063529.1.
- L-Aspartate + Carbamoylphosphate → Phosphate + H+ + N-Carbamoyl-L-aspartate in the cytosol. Carbamoyl-phosphate:L-aspartate carbamoyltransferase (EC 2.1.3.2), encoded by MCH2064794.1.
- ATP + UDP ⇌ ADP + UTP in the cytosol. ATP:UDP phosphotransferase (EC 2.7.4.6), encoded by MCH2062998.1.
- H2O + UTP → PPi + 2 H+ + UMP in the cytosol. Uridine triphosphate pyrophosphohydrolase (EC 3.6.1.19, 3.6.1.8), encoded by MCH2063260.1.
- H2O + ATP + L-Glutamine + UTP → ADP + Phosphate + L-Glutamate + CTP + 2 H+ in the cytosol. UTP:L-glutamine amido-ligase (ADP-forming) (EC 6.3.4.2), encoded by MCH2064952.1.
- ATP + NH3 + UTP → ADP + Phosphate + CTP + 2 H+ in the cytosol. UTP:ammonia ligase(ADP-forming) (EC 6.3.4.2), encoded by MCH2064952.1.

Subsystem: Pyrimidine metabolism